A KEGG organism pathway
Organism: Pantoea vagans FDAARGOS_160 (Prokaryotes > Bacteria > Enterobacteria > Pantoea)
Genes are placed on KEGG's reference pathway by orthology. The organism may not use every step.

## Interactions and regulation (reference wiring, genes placed by orthology)
  Sulfate/Thiosulfate is linked to the complex of AL522_18120 [cysA] + cysW + AL522_18130 [cysU] + AL522_18135 [cysP] (relation type not given).
  Orthophosphate is linked to the complex of pstB/AL522_04495 [pstB] + pstA/AL522_04490 [pstA] + pstC/AL522_18330 [pstC] + AL522_04480 [pstS]/AL522_08655 [pstS] (relation type not given).
  Nitrate/Nitrite/Cyanate is linked to the complex of AL522_12720 [nrtC] + ntrB + AL522_12710 [nrtA] (relation type not given).
  L-Lysine/L-Arginine/L-Ornithine is linked to the complex of AL522_14295 [argT]/AL522_02075 [argT]/AL522_16690 [argT] + AL522_17630 [hisQ] + AL522_17625 [hisM] + AL522_17620 [hisP] (relation type not given).
  L-Glutamine is linked to the complex of glnQ + AL522_10595 [glnP] + AL522_10600 [glnH] (relation type not given).
  Orthophosphoric monoester is linked to the complex of phnC + phnE + phnD (relation type not given).
  L-Histidine is linked to the complex of AL522_17620 [hisP] + AL522_17630 [hisQ] + AL522_17625 [hisM] + AL522_17635 [hisJ] (relation type not given).
  Lipopolysaccharide is linked to the complex of AL522_16735 [wzt] + AL522_16740 [wzm] (relation type not given).
  Taurine is linked to the complex of AL522_21715 [tauB] + AL522_21710 [tauC] + AL522_21720 [tauA] (relation type not given).
  Alkanesulfonate is linked to the complex of AL522_11080 [ssuB] + AL522_11085 [ssuC] + AL522_02830 [ssuA]/AL522_11095 [ssuA] (relation type not given).
  4-Amino-5-hydroxymethyl-2-methylpyrimidine/N-Formyl-4-amino-5-aminomethyl-2-methylpyrimidine is linked to the complex of AL522_01490 [thiZ] + AL522_01485 [thiX] + AL522_01480 [thiY] (relation type not given).
  L-Arginine is linked to the complex of AL522_10825 [artP] + AL522_10815 [artQ] + artM + AL522_10820 [artI] + AL522_10805 [artJ] (relation type not given).
  L-Glutamate/L-Aspartate is linked to the complex of artP + AL522_09830 [gltJ] + AL522_09825 [gltK] + AL522_09835 [gltI] (relation type not given).
  Octopine/Nopaline is linked to the complex of AL522_00875 [occP] + AL522_00885 [occQ] + AL522_00880 [occM] + AL522_00890 [occT] (relation type not given).
  Spermidine/Putrescine is linked to the complex of AL522_11960 [potA] + AL522_11955 [potB] + AL522_11950 [potC] + AL522_11945 [potD] (relation type not given).
  Thiamine is linked to the complex of thiQ + thiP + AL522_07480 [thiB] (relation type not given).
  Fe3+ is linked to AL522_14045 [afuA] (relation type not given).
  Molybdate is linked to the complex of AL522_10220 [modF] + modC + modB + AL522_10235 [modA]/AL522_02020 [modA] (relation type not given).
  L-Cystine is linked to the complex of AL522_15705 [tcyC] + AL522_15710 [tcyB] + AL522_15715 [tcyA] (relation type not given).
  L-Amino acid is linked to the complex of AL522_21360 [aapP] + AL522_21355 [aapM] + AL522_21350 [aapQ] + AL522_21345 [aapJ] (relation type not given).
  L-Cystine is linked to the complex of AL522_01680 [tcyN] + AL522_01695 [tcyM] + AL522_01690 [tcyL] + AL522_01685 [tcyK] (relation type not given).
  Lipoprotein is linked to the complex of AL522_11930 [lolD] + AL522_11925 [lolC_E_F]/AL522_11935 [lolC_E_F] (relation type not given).
  Putrescine is linked to the complex of AL522_10790 [potI] + potG + AL522_10775 [potF] + AL522_10785 [potH] (relation type not given).
  Lipopolysaccharide is linked to the complex of AL522_06305 [lptB] + AL522_06740 [lptG] + AL522_06735 [lptF] (relation type not given).
  Heme is linked to the complex of AL522_17830 [ccmA] + ccmB + AL522_17820 [ccmC] (relation type not given).
  Maltose/Maltodextrin is linked to the complex of AL522_00605 [malK]/AL522_06040 [malK]/AL522_01940 [msmX] + AL522_02355 [malF] + AL522_02350 [malE] (relation type not given).
  Betaine/Choline/L-Proline is linked to the complex of AL522_19005 [proV] + AL522_19010 [proW] + AL522_19015 [proX] (relation type not given).
  Betaine/Choline/L-Proline is linked to the complex of osmV/AL522_10485 [opuA] + osmW group (osmW, AL522_10480 [opuBD], AL522_10490 [opuBD], AL522_14145 [opuBD]) + AL522_10475 [opuC]/AL522_14150 [opuC] (relation type not given).
  Galactose oligosaccharide/Cyclomaltodextrin/Maltodextrin is linked to the complex of AL522_00605 [malK]/AL522_06040 [malK]/AL522_01940 [msmX] + AL522_00590 [ganQ] + AL522_00595 [ganP] + AL522_00600 [cycB] (relation type not given).
  L-Valine/L-Leucine/L-Isoleucine is linked to the complex of AL522_22160 [livF] + livG + livM + AL522_22175 [livH] + AL522_22180 [livK] (relation type not given).
  Melibiose/Raffinose/Isomaltotriose is linked to the complex of AL522_01940 [msmX] + AL522_06060 [msmG] + AL522_06055 [msmF] + AL522_06050 [msmE] (relation type not given).
  Mannitol/D-Sorbitol is linked to AL522_00605 [malK]/AL522_06040 [malK]/AL522_01940 [msmX] (relation type not given).
  D-Methionine is linked to the complex of metN group (metN, AL522_02385 [metN], AL522_02410 [metN], AL522_02775 [metN], AL522_02805 [metN]) + AL522_02380 [metI] group (AL522_02380 [metI], AL522_02405 [metI], AL522_02780 [metI], AL522_08100 [metI], AL522_02800 [metI]) + metQ group (metQ, AL522_02390 [metQ], AL522_02415 [metQ], AL522_02770 [metQ], AL522_02795 [metQ]) (relation type not given).
  Urea is linked to the complex of urtE/AL522_10295 [urtE] + urtD + urtC + urtB + urtA (relation type not given).
  Sucrose/Maltose/alpha,alpha-Trehalose is linked to AL522_01940 [msmX] (relation type not given).
  Oligopeptide is linked to the complex of AL522_14840 [oppF] + oppD + AL522_14850 [oppC] + AL522_14855 [oppB] + AL522_14455 [oppA]/AL522_14860 [oppA]/AL522_14865 [oppA] (relation type not given).
  Dipeptide/Heme/5-Aminolevulinate is linked to the complex of dppF + AL522_04890 [dppD] + AL522_04885 [dppC] + AL522_04880 [dppB] + AL522_04875 [dppA]/AL522_14285 [dppA] (relation type not given).
  alpha,alpha-Trehalose/Maltose is linked to AL522_00605 [malK]/AL522_06040 [malK] (relation type not given).
  Glutathione is linked to the complex of AL522_10680 [gsiA]/AL522_12545 [gsiA] + AL522_10695 [gsiD]/AL522_12560 [gsiD] + AL522_10690 [gsiC]/AL522_12555 [gsiC] + AL522_10685 [gsiB]/AL522_12550 [gsiB] (relation type not given).
  Cellobiose is linked to AL522_01940 [msmX] (relation type not given).
  alpha-1,5-L-Arabinobiose/alpha-1,5-L-Arabinotriose/alpha-1,5-L-Arabinotetraose is linked to AL522_01940 [msmX] (relation type not given).
  Chitobiose is linked to AL522_01940 [msmX] (relation type not given).
  Phospholipid is linked to the complex of AL522_06335 [mlaF] + AL522_06340 [mlaE] + AL522_06350 [mlaC] + mlaD + AL522_06355 [mlaB] (relation type not given).
  Vitamin B12 is linked to the complex of AL522_12980 [btuD] + AL522_12970 [btuC] + AL522_07915 [btuF] (relation type not given).
  Coelichelin/Fe-enterobactin is linked to the complex of AL522_06420 [fepB] + AL522_06430 [fepD] + fecE + AL522_06435 [fepG] (relation type not given).
  Fe(III)hydroxamate is linked to the complex of AL522_07890 [fhuD] + AL522_07895 [fhuB] + AL522_07885 [fhuC] (relation type not given).
  D-Glucose/D-Mannose is linked to AL522_01940 [msmX] (relation type not given).
  Zinc cation is linked to the complex of AL522_15445 [znuC] + AL522_15450 [znuB] + AL522_15440 [znuA] (relation type not given).
  Fe2+/Manganese is linked to the complex of AL522_01195 [sitB] + AL522_01205 [sitD] + AL522_01200 [sitC] + AL522_01190 [sitA] (relation type not given).
  L-Arabinose is linked to the complex of araG + araH + AL522_13505 [araF] (relation type not given).
  Methyl beta-D-galactoside is linked to the complex of AL522_17030 [mglA] + AL522_17025 [mglC] + AL522_17035 [mglB] (relation type not given).
  D-Xylose is linked to the complex of AL522_04530 [xylG] + AL522_04535 [xylH] + xylF (relation type not given).
  AI-2/D-Ribose/D-Xylose is linked to the complex of AL522_06765 [rbsA]/AL522_16130 [rbsA]/AL522_04360 [rbsA] + AL522_16125 [rbsC]/AL522_04355 [rbsC]/AL522_06760 [rbsC] + AL522_04350 [rbsB]/AL522_16120 [rbsB]/AL522_06775 [rbsB] (relation type not given).
  D-Galactofuranose is linked to the complex of AL522_13470 [ytfQ] + AL522_13475 [ytfR] + AL522_13485 [ytfT]/AL522_13480 [ytfT] (relation type not given).
  Erythritol is linked to the complex of AL522_12770 [eryE] + AL522_12775 [eryF] + AL522_12760 [eryG] (relation type not given).
  sn-Glycerol 3-phosphate is linked to the complex of ugpC + AL522_22145 [ugpE] + AL522_22150 [ugpA] + AL522_22155 [ugpB] (relation type not given).
  myo-Inositol is linked to the complex of AL522_16400 [inositol transport system ATP-binding protein] + AL522_16395 [inositol transport system permease protein] + AL522_18825 [inositol transport system substrate-binding protein]/AL522_16405 [inositol transport system substrate-binding protein] (relation type not given).

## Genes
  AL522_18135: sulfate ABC transporter substrate-binding protein [K02048]
  AL522_03940: sulfate ABC transporter substrate-binding protein [K23163]
  AL522_18130: sulfate/thiosulfate ABC transporter permease CysT [K02046]
  cysW (AL522_18125): sulfate ABC transporter permease subunit CysW [K02047]
  AL522_18120: sulfate/thiosulfate ABC transporter ATP-binding protein CysA [K02045; EC 7.3.2.3]
  AL522_12710: nitrate ABC transporter substrate-binding protein [K15576]
  ntrB (AL522_12715): nitrate ABC transporter, permease protein [K15577]
  AL522_12720: ABC transporter ATP-binding protein [K15578; EC 7.3.2.4]
  AL522_21720: taurine ABC transporter substrate-binding protein [K15551]
  AL522_21710: taurine ABC transporter permease TauC [K15552]
  AL522_21715: taurine ABC transporter ATP-binding subunit [K10831; EC 7.6.2.7]
  AL522_02830: sulfonate ABC transporter substrate-binding protein [K15553]
  AL522_11095: sulfonate ABC transporter substrate-binding protein [K15553]
  AL522_11085: aliphatic sulfonate ABC transporter permease SsuC [K15554]
  AL522_11080: aliphatic sulfonates ABC transporter ATP-binding protein [K15555; EC 7.6.2.14]
  AL522_01480: thiamine biosynthesis protein [K15598]
  AL522_01485: ABC transporter permease [K15599]
  AL522_01490: ABC transporter ATP-binding protein [K15600]
  AL522_10235: molybdate ABC transporter substrate-binding protein [K02020]
  AL522_02020: molybdenum ABC transporter substrate-binding protein [K02020]
  modB (AL522_10240): molybdate ABC transporter permease subunit [K02018]
  modC (AL522_10245): molybdenum ABC transporter ATP-binding protein ModC [K02017; EC 7.3.2.5]
  AL522_10220: molybdate ABC transporter ATP-binding protein ModF [K05776]
  AL522_14045: iron ABC transporter substrate-binding protein [K02012]
  AL522_07480: thiamine ABC transporter substrate binding subunit [K02064]
  thiP (AL522_07475): thiamine/thiamine pyrophosphate ABC transporter permease ThiP [K02063]
  thiQ (AL522_07470): thiamine ABC transporter ATP-binding protein ThiQ [K02062; EC 7.6.2.15]
  AL522_11945: spermidine/putrescine ABC transporter substrate-binding protein PotD [K11069]
  AL522_11950: spermidine/putrescine ABC transporter permease PotC [K11070]
  AL522_11955: spermidine/putrescine ABC transporter permease PotB [K11071]
  AL522_11960: spermidine/putrescine ABC transporter ATP-binding protein PotA [K11072; EC 7.6.2.11]
  AL522_10775: spermidine/putrescine ABC transporter substrate-binding protein PotF [K11073]
  AL522_10790: putrescine ABC transporter permease PotI [K11074]
  AL522_10785: putrescine ABC transporter permease PotH [K11075]
  potG (AL522_10780): polyamine ABC transporter ATP-binding protein [K11076; EC 7.6.2.16]
  AL522_19015: proline/glycine betaine ABC transporter substrate-binding protein ProX [K02002]
  AL522_19010: proline/glycine betaine ABC transporter permease ProW [K02001]
  AL522_19005: proline/glycine betaine ABC transporter ATP-binding protein ProV [K02000; EC 7.6.2.9]
  AL522_10475: ABC transporter substrate-binding protein [K05845]
  AL522_14150: glycine/betaine ABC transporter substrate-binding protein [K05845]
  AL522_10480: ABC transporter permease [K05846]
  AL522_10490: ABC transporter permease [K05846]
  AL522_14145: ABC transporter permease [K05846]
  osmW (AL522_14155): osmoprotectant ABC transporter permease OsmW [K05846]
  AL522_10485: ABC transporter ATP-binding protein [K05847; EC 7.6.2.9]
  osmV (AL522_14160): osmoprotectant ABC transporter ATP-binding protein OsmV [K05847; EC 7.6.2.9]
  AL522_02350: maltose/maltodextrin ABC transporter substrate-binding protein MalE [K10108]
  AL522_02355: maltose ABC transporter permease MalF [K10109]
  AL522_00605: ABC transporter ATP-binding protein [K10111; EC 7.5.2.-]
  AL522_06040: ABC transporter ATP-binding protein [K10111; EC 7.5.2.-]
  AL522_01940: sn-glycerol-3-phosphate ABC transporter ATP-binding protein UgpC [K10112; EC 7.5.2.-]
  AL522_00600: cyclodextrin-binding protein [K15770]
  AL522_00595: sugar ABC transporter permease [K15771]
  AL522_00590: sugar ABC transporter permease [K15772]
  AL522_06050: ABC transporter substrate-binding protein [K10117]
  AL522_06055: sugar ABC transporter permease [K10118]
  AL522_06060: carbohydrate ABC transporter permease [K10119]
  AL522_06350: phospholipid-binding protein MlaC [K07323]
  mlaD (AL522_06345): outer membrane lipid asymmetry maintenance protein MlaD [K02067]
  AL522_06340: ABC transporter permease [K02066]
  AL522_06355: STAS domain-containing protein [K07122]
  AL522_06335: phospholipid ABC transporter ATP-binding protein MlaF [K02065]
  AL522_04350: ribose ABC transporter substrate-binding protein RbsB [K10439]
  AL522_16120: transcriptional regulator [K10439]
  AL522_06775: sugar ABC transporter substrate-binding protein [K10439]
  AL522_16125: ribose ABC transporter permease [K10440]
  AL522_04355: ribose ABC transporter permease [K10440]
  AL522_06760: ABC transporter permease [K10440]
  AL522_06765: sugar ABC transporter ATP-binding protein [K10441; EC 7.5.2.7]
  AL522_16130: sugar ABC transporter ATP-binding protein [K10441; EC 7.5.2.7]
  AL522_04360: ribose ABC transporter ATP-binding protein RbsA [K10441; EC 7.5.2.7]
  AL522_04365: D-ribose pyranase [K06726; EC 5.4.99.62]
  AL522_13505: arabinose ABC transporter substrate-binding protein [K10537]
  araH (AL522_13515): L-arabinose ABC transporter permease AraH [K10538]
  araG (AL522_13510): L-arabinose ABC transporter ATP-binding protein AraG [K10539; EC 7.5.2.12]
  AL522_13470: sugar ABC transporter substrate-binding protein [K23508]
  AL522_13485: sugar ABC transporter permease YjfF [K23509]
  AL522_13480: ABC transporter permease [K23509]
  AL522_13475: sugar ABC transporter ATP-binding protein [K10820; EC 7.5.2.9]
  AL522_17035: galactose/glucose ABC transporter substrate-binding protein MglB [K10540]
  AL522_17025: galactose/methyl galactoside ABC transporter permease MglC [K10541]
  AL522_17030: galactose/methyl galactoside ABC transporter ATP-binding protein MglA [K10542; EC 7.5.2.11]
  xylF (AL522_04525): D-xylose ABC transporter substrate-binding protein [K10543]
  AL522_04535: sugar ABC transporter permease [K10544]
  AL522_04530: xylose ABC transporter ATP-binding protein [K10545; EC 7.5.2.10]
  AL522_12760: ABC transporter substrate-binding protein [K17202]
  AL522_12775: ABC transporter permease [K17203]
  AL522_12770: sugar ABC transporter ATP-binding protein [K17204]
  AL522_18825: rhizopine-binding protein [K17213]
  AL522_16405: rhizopine-binding protein [K17213]
  AL522_16395: ABC transporter permease [K17214]
  AL522_16400: sugar ABC transporter ATP-binding protein [K17215]
  AL522_22155: sn-glycerol-3-phosphate ABC transporter substrate-binding protein UgpB [K05813]
  AL522_22150: sn-glycerol-3-phosphate ABC transporter permease UgpA [K05814]
  AL522_22145: sn-glycerol-3-phosphate ABC transporter permease UgpE [K05815]
  ugpC (AL522_22140): sn-glycerol-3-phosphate import ATP-binding protein UgpC [K05816; EC 7.6.2.10]
  AL522_04480: phosphate ABC transporter substrate-binding protein PstS [K02040]
  AL522_08655: phosphate ABC transporter substrate-binding protein [K02040]
  AL522_18330: phosphate ABC transporter permease [K02037]
  pstC (AL522_04485): phosphate ABC transporter permease subunit PstC [K02037]
  pstA (AL522_18325): phosphate ABC transporter permease PtsA [K02038]
  AL522_04490: phosphate ABC transporter permease PtsA [K02038]
  AL522_04495: phosphate ABC transporter ATP-binding protein PstB [K02036; EC 7.3.2.1]
  pstB (AL522_18320): phosphate ABC transporter ATP-binding protein [K02036; EC 7.3.2.1]
  phnD (AL522_16150): phosphonate ABC transporter substrate-binding protein [K02044]
  phnE (AL522_16140): phosphonate ABC transporter, permease protein PhnE [K02042]
  phnE (AL522_16145): phosphonate ABC transporter, permease protein PhnE [K02042]
  phnC (AL522_16155): phosphonate ABC transporter ATP-binding protein [K02041; EC 7.3.2.2]
  AL522_14295: ABC transporter substrate-binding protein [K10013]
  AL522_02075: ABC transporter substrate-binding protein [K10013]
  AL522_16690: ABC transporter substrate-binding protein [K10013]
  AL522_17625: histidine ABC transporter permease HisM [K10015]
  AL522_17630: histidine ABC transporter permease HisQ [K10016]
  AL522_17620: histidine ABC transporter ATP-binding protein HisP [K10017; EC 7.4.2.1]
  AL522_17635: lysine/arginine/ornithine ABC transporter substrate-binding protein ArgT [K10014]
  AL522_10600: glutamine ABC transporter substrate-binding protein GlnH [K10036]
  AL522_10595: glutamine ABC transporter permease GlnP [K10037]
  glnQ (AL522_10590): glutamine ABC transporter ATP-binding protein [K10038; EC 7.4.2.1]
  AL522_10805: arginine ABC transporter substrate-binding protein [K09996]
  AL522_10820: arginine ABC transporter substrate-binding protein [K09997]
  artM (AL522_10810): arginine transporter permease subunit ArtM [K09998]
  AL522_10815: arginine ABC transporter permease ArtQ [K09999]
  AL522_10825: arginine ABC transporter ATP-binding protein ArtP [K10000; EC 7.4.2.1]
  AL522_09835: glutamate/aspartate ABC transporter substrate-binding protein [K10001]
  AL522_09825: amino acid ABC transporter permease [K10002]
  AL522_09830: amino acid ABC transporter permease [K10003]
  artP (AL522_09820): amino acid ABC transporter ATP-binding protein [K10004; EC 7.4.2.1]
  AL522_00890: amino acid ABC transporter substrate-binding protein [K10018]
  AL522_00880: ABC transporter permease [K10019]
  AL522_00885: ABC transporter permease [K10020]
  AL522_00875: histidine/lysine/arginine/ornithine ABC transporter ATP-binding protein [K10021; EC 7.4.2.1]
  AL522_21345: amino acid ABC transporter substrate-binding protein [K09969]
  AL522_21350: amino acid ABC transporter permease [K09970]
  AL522_21355: amino acid ABC transporter permease [K09971]
  AL522_21360: amino acid ABC transporter ATP-binding protein [K09972; EC 7.4.2.1]
  AL522_15715: cystine ABC transporter substrate-binding protein [K02424]
  AL522_15710: amino acid ABC transporter permease [K10009]
  AL522_15705: L-cystine ABC transporter ATP-binding protein YecC [K10010; EC 7.4.2.1]
  AL522_01685: amino acid ABC transporter substrate-binding protein [K16957]
  AL522_01690: amino acid ABC transporter permease [K16958]
  AL522_01695: amino acid ABC transporter permease [K16959]
  AL522_01680: amino acid ABC transporter ATP-binding protein [K16960; EC 7.4.2.1]
  AL522_22180: branched-chain amino acid ABC transporter substrate-binding protein [K01999]
  AL522_22175: high-affinity branched-chain amino acid ABC transporter permease LivH [K01997]
  livM (AL522_22170): high-affinity branched-chain amino acid ABC transporter permease LivM [K01998]
  livG (AL522_22165): ABC transporter ATP-binding protein [K01995]
  AL522_22160: high-affinity branched-chain amino acid ABC transporter ATP-binding protein LivF [K01996]
  AL522_02390: metal ABC transporter substrate-binding protein [K02073]
  AL522_02415: methionine-binding protein [K02073]
  AL522_02770: methionine ABC transporter substrate-binding protein [K02073]
  metQ (AL522_02005): MetQ/NlpA family lipoprotein [K02073]
  metQ (AL522_08095): MetQ/NlpA family lipoprotein [K02073]
  AL522_02795: metal ABC transporter substrate-binding protein [K02073]
  AL522_02380: ABC transporter permease [K02072]
  AL522_02405: ABC transporter permease [K02072]
  AL522_02780: ABC transporter permease [K02072]
  AL522_08100: D-methionine ABC transporter permease MetI [K02072]
  AL522_02800: ABC transporter permease [K02072]
  AL522_02385: ABC transporter [K02071]
  AL522_02410: methionine ABC transporter ATP-binding protein [K02071]
  AL522_02775: ABC transporter [K02071]
  metN (AL522_08105): D-methionine ABC transporter, ATP-binding protein [K02071]
  AL522_02805: methionine ABC transporter ATP-binding protein [K02071]
  urtA (AL522_07235): urea ABC transporter substrate-binding protein [K11959]
  urtB (AL522_07230): urea ABC transporter permease subunit UrtB [K11960]
  urtC (AL522_07225): urea ABC transporter permease subunit UrtC [K11961]
  urtD (AL522_07220): urea ABC transporter ATP-binding protein UrtD [K11962]
  urtE (AL522_07215): urea ABC transporter ATP-binding subunit UrtE [K11963]
  AL522_10295: ABC transporter ATP-binding protein [K11963]
  AL522_14455: peptide ABC transporter substrate-binding protein [K15580]
  AL522_14860: oligopeptide ABC transporter substrate-binding protein OppA [K15580]
  AL522_14865: oligopeptide ABC transporter substrate-binding protein OppA [K15580]
  AL522_14855: oligopeptide ABC transporter permease OppB [K15581]
  AL522_14850: oligopeptide ABC transporter permease OppC [K15582]
  oppD (AL522_14845): ABC transporter ATP-binding protein [K15583]
  AL522_14840: ABC transporter ATP-binding protein [K10823]
  AL522_04875: ABC transporter substrate-binding protein [K12368]
  AL522_14285: ABC transporter substrate-binding protein [K12368]
  AL522_04880: dipeptide ABC transporter permease DppB [K12369]
  AL522_04885: dipeptide ABC transporter permease DppC [K12370]
  AL522_04890: dipeptide ABC transporter ATP-binding protein [K12371]
  dppF (AL522_04895): ABC transporter ATP-binding protein [K12372]
  AL522_14540: peptide ABC transporter substrate-binding protein SapA [K19226]
  AL522_14545: peptide ABC transporter permease SapB [K19227]
  AL522_14565: peptide ABC transporter permease SapC [K19228]
  AL522_14570: peptide ABC transporter ATP-binding protein SapD [K19229]
  AL522_14575: peptide ABC transporter ATP-binding protein SapF [K19230]
  AL522_10685: glutathione ABC transporter substrate-binding protein GsiB [K13889]
  AL522_12550: glutathione ABC transporter substrate-binding protein [K13889]
  AL522_10690: glutathione ABC transporter permease GsiC [K13890]
  AL522_12555: glutathione ABC transporter permease GsiC [K13890]
  AL522_10695: glutathione ABC transporter permease GsiD [K13891]
  AL522_12560: glutathione ABC transporter permease GsiD [K13891]
  AL522_10680: dipeptide ABC transporter ATP-binding protein [K13892]
  AL522_12545: ABC transporter ATP-binding protein [K13892]
  AL522_17160: ABC transporter substrate-binding protein [K13893]
  AL522_17165: microcin C ABC transporter permease YejB [K13894]
  AL522_17170: microcin ABC transporter permease [K13895]
  AL522_17175: microcin C ABC transporter ATP-binding protein YejF [K13896]
  AL522_06420: Fe2+-enterobactin ABC transporter substrate-binding protein [K23185]
  AL522_06430: Fe(3+)-siderophore ABC transporter permease [K23186]
  AL522_06435: iron-enterobactin ABC transporter permease [K23187]
  fecE (AL522_06440): Fe(3+)-dicitrate ABC transporter ATP-binding protein [K23188; EC 7.2.2.17, 7.2.2.-]
  AL522_07890: Fe(3+)-hydroxamate ABC transporter substrate-binding protein FhuD [K23227]
  AL522_07895: Fe(3+)-hydroxamate ABC transporter permease FhuB [K23228]
  AL522_07885: iron-hydroxamate transporter ATP-binding subunit [K10829; EC 7.2.2.16]
  AL522_07915: vitamin B12 ABC transporter substrate-binding protein BtuF [K06858]
  AL522_12970: vitamin B12 ABC transporter permease BtuC [K06073]
  AL522_12980: vitamin B12 ABC transporter ATP-binding protein BtuD [K06074; EC 7.6.2.8]
  AL522_15440: zinc ABC transporter substrate-binding protein [K09815]
  AL522_15450: zinc ABC transporter permease [K09816]
  AL522_15445: zinc ABC transporter ATP-binding protein ZnuC [K09817; EC 7.2.2.20]
  AL522_01190: metal ABC transporter substrate-binding protein [K11604]
  AL522_01200: metal ABC transporter permease [K11605]
  AL522_01205: metal ABC transporter permease [K11606]
  AL522_01195: manganese/iron ABC transporter ATP-binding protein [K11607]
  AL522_16740: ABC transporter permease [K09690]
  AL522_16735: ABC transporter ATP-binding protein [K09691; EC 7.5.2.14]
  AL522_11925: lipoprotein-releasing system transmembrane subunit LolC [K09808]
  AL522_11935: lipoprotein-releasing ABC transporter permease subunit LolE [K09808]
  AL522_11930: lipoprotein-releasing ABC transporter ATP-binding protein LolD [K09810; EC 7.6.2.-]
  ccmD (AL522_17815): heme exporter protein CcmD [K02196]
  AL522_17820: heme ABC transporter permease [K02195]
  ccmB (AL522_17825): heme exporter protein CcmB [K02194]
  AL522_17830: cytochrome c biogenesis heme-transporting ATPase CcmA [K02193; EC 7.6.2.5]
  AL522_06735: lipopolysaccharide ABC transporter permease LptF [K07091]
  AL522_06740: LPS export ABC transporter permease LptG [K11720]
  AL522_06305: lipopolysaccharide ABC transporter ATP-binding protein [K06861; EC 7.5.2.5]
  AL522_22195: cell division protein FtsX [K09811]
  ftsE (AL522_22200): cell division ATP-binding protein FtsE [K09812]
  AL522_10985: lipid A ABC transporter ATP-binding protein/permease MsbA [K11085; EC 7.5.2.6]
  AL522_09275: multidrug ABC transporter permease/ATP-binding protein [K18889]
  AL522_09280: multidrug ABC transporter permease/ATP-binding protein [K18890]
  AL522_03185: peptidase domain-containing ABC transporter [K13409]
  AL522_03545: ABC transporter ATP-binding protein [K18893]
  AL522_17410: type I secretion system permease/ATPase [K12541]
  AL522_07005: type I secretion system permease/ATPase [K12541]
  AL522_10890: cysteine/glutathione ABC transporter ATP-binding protein/permease CydC [K16012]
  AL522_10895: cysteine/glutathione ABC transporter permease/ATP-binding protein CydD [K16013]
  AL522_17385: multidrug ABC transporter permease/ATP-binding protein [K06159]

This pathway is ABC transporters - Pantoea vagans FDAARGOS_160.
KEGG pathway pagg02010
Class: Environmental Information Processing > Membrane transport
